One subsystem of unknown_taxon_SEED_model (freiburgermsu/CommScores), a genome-scale metabolic model of an organism or community that the file does not name: 7 reactions and 10 genes.
The model file names no subsystems; reactions are grouped by the subsystem or pathway that their identifiers have in BiGG, VMH, KEGG or MetaCyc, so a group may be only a fragment of its pathway.

reaction | equation | compartment | EC | gene rule | PMID
UDP-N-acetylmuramoyl-L-alanyl-D-glutamyl-L-lysine:alanyl-D-alanine | ATP + Ala-Ala + UDP-N-acetylmuramoyl-L-alanyl-gamma-D-glutamyl-L-lysine => ADP + Phosphate + H+ + UDPMurAc(oyl-L-Ala-D-gamma-Glu-L-Lys-D-Ala-D-Ala) | cytosol | 6.3.2.10 | BI_S3_assembly.RAST.CDS.3203 or BI_S3_assembly.RAST.CDS.3203_mRNA | -
UDPMurAcoyl L Ala D gamma Glu L Lys D Ala D Ala undecaprenyl phosphate phospho N acetylmuramoyl pentapeptide transferase | Undecaprenylphosphate + UDPMurAc(oyl-L-Ala-D-gamma-Glu-L-Lys-D-Ala-D-Ala) <=> UMP + MurAc(oyl-L-Ala-D-gamma-Glu-L-Lys-D-Ala-D-Ala)-diphospho- undecaprenol | cytosol | 2.7.8.13 | BI_S3_assembly.RAST.CDS.3204 or BI_S3_assembly.RAST.CDS.3204_mRNA | -
UDP N acetylmuramoyl L alanyl gamma D glutamyl meso 2 6 diaminopimeloyl D alanyl D alanine undecaprenyl phosphate phospho N acetylmuramoyl pentapeptide transferase | Undecaprenylphosphate + UDP-N-acetylmuramoyl-L-alanyl-D-glutamyl-6-carboxy-L-lysyl-D-alanyl- D-alanine <=> UMP + Undecaprenyl-diphospho-N-acetylmuramoyl-L-alanyl-D-glutamyl-meso-2-6-diaminopimeloyl-D-alanyl-D-alanine | cytosol | 2.7.8.13 | BI_S3_assembly.RAST.CDS.3204 or BI_S3_assembly.RAST.CDS.3204_mRNA | -
UDP N acetyl D glucosamine undecaprenyl diphospho N acetylmuramoyl L alanyl gamma D glutamyl meso 2 6 diaminopimeloyl D alanyl D alanine 4 beta N acetylglucosaminlytransferase | UDP-N-acetylglucosamine + Undecaprenyl-diphospho-N-acetylmuramoyl-L-alanyl-D-glutamyl-meso-2-6-diaminopimeloyl-D-alanyl-D-alanine <=> UDP + Undecaprenyl-diphospho-N-acetylmuramoyl--N-acetylglucosamine-L-ala-D-glu-meso-2-6-diaminopimeloyl-D-ala-D-ala | cytosol | 2.4.1.227 | BI_S3_assembly.RAST.CDS.3207 or BI_S3_assembly.RAST.CDS.3207_mRNA | -
UDP N acetyl D glucosamine N acetyl alpha D muramyloyl L Ala gamma D Glu L Lys D Ala D Ala diphosphoundecaprenol 4 beta N acetylglucosaminlytransferase | UDP-N-acetylglucosamine + MurAc(oyl-L-Ala-D-gamma-Glu-L-Lys-D-Ala-D-Ala)-diphospho- undecaprenol <=> UDP + Undecaprenyl-diphospho-N-acetylmuramoyl-(N-acetylglucosamine)-L-alanyl-gamma-D-glutamyl-L-lysyl-D-alanyl-D-alanine | cytosol | 2.4.1.227 | BI_S3_assembly.RAST.CDS.3207 or BI_S3_assembly.RAST.CDS.3207_mRNA | -
Undecaprenyl diphospho N acetylmuramoyl N acetylglucosamine L alanyl gamma D glutamyl L lysyl D alanyl D alanine ammonia ligase ADP forming | ATP + NH3 + Undecaprenyl-diphospho-N-acetylmuramoyl-(N-acetylglucosamine)-L-alanyl-gamma-D-glutamyl-L-lysyl-D-alanyl-D-alanine => ADP + Phosphate + H+ + Undecaprenyl-diphospho-N-acetylmuramoyl-(N-acetylglucosamine)-L-alanyl-D-isoglutaminyl-L-lysyl-D-alanyl-D-alanine | cytosol | 6.3.5.- | BI_S3_assembly.RAST.CDS.4081 or BI_S3_assembly.RAST.CDS.4081_mRNA | -
Undecaprenyl-diphosphate phosphohydrolase | H2O + Bactoprenyl diphosphate => Phosphate + 2 H+ + Undecaprenylphosphate | cytosol | 3.6.1.27 | BI_S3_assembly.RAST.CDS.2163 or BI_S3_assembly.RAST.CDS.2163_mRNA | -

Subsystem: Peptidoglycan biosynthesis